One subsystem of EMBL GEMs Christensenella massiliensis Marseille P2438, a genome-scale metabolic model of Christensenella massiliensis Marseille P2438: 20 reactions and 23 genes.
The model file names no subsystems; reactions are grouped by the subsystem or pathway that their identifiers have in BiGG, VMH, KEGG or MetaCyc, so a group may be only a fragment of its pathway.

reaction | equation | compartment | EC | gene rule | PMID
Adenylosuccinate synthase | L-Aspartate + GTP + IMP -> N6-(1,2-Dicarboxyethyl)-AMP + GDP + 2 H+ + Phosphate | cytosol | 6.3.4.4 | WP_079545831.1 | -
Adenylsuccinate lyase | N6-(1,2-Dicarboxyethyl)-AMP <-> AMP + Fumarate | cytosol | 4.3.2.2 | WP_079547547.1 | -
Adenylosuccinate lyase | (S)-2-[5-Amino-1-(5-phospho-D-ribosyl)imidazole-4-carboxamido]succinate <-> 5-Amino-1-(5-Phospho-D-ribosyl)imidazole-4-carboxamide + Fumarate | cytosol | 4.3.2.2 | WP_079547547.1 | -
Phosphoribosylaminoimidazolecarboxamide formyltransferase | 10-Formyltetrahydrofolate + 5-Amino-1-(5-Phospho-D-ribosyl)imidazole-4-carboxamide <-> 5-Formamido-1-(5-phospho-D-ribosyl)imidazole-4-carboxamide + 5,6,7,8-Tetrahydrofolate | cytosol | 2.1.2.3 | WP_079547329.1 | -
Phosphoribosylglycinamide formyltransferase | 10-Formyltetrahydrofolate + N1-(5-Phospho-D-ribosyl)glycinamide <-> N2-Formyl-N1-(5-phospho-D-ribosyl)glycinamide + H+ + 5,6,7,8-Tetrahydrofolate | cytosol | 2.1.2.2 | WP_079547328.1 | -
Phosphoribosylformylglycinamidine synthase | ATP + N2-Formyl-N1-(5-phospho-D-ribosyl)glycinamide + L-Glutamine + H2O -> ADP + 2-(Formamido)-N1-(5-phospho-D-ribosyl)acetamidine + L-Glutamate + H+ + Phosphate | cytosol | 6.3.5.3 | WP_079546257.1 | -
Phosphoribosylaminoimidazole synthase | ATP + 2-(Formamido)-N1-(5-phospho-D-ribosyl)acetamidine -> ADP + 5-amino-1-(5-phospho-D-ribosyl)imidazole + 2 H+ + Phosphate | cytosol | 6.3.3.1 | WP_079547327.1 | -
Aspartate carbamoyltransferase | L-Aspartate + Carbamoyl phosphate -> N-Carbamoyl-L-aspartate + H+ + Phosphate | cytosol | 2.1.3.2 | WP_079547722.1 and WP_079547723.1 | -
Dihydroorotase | (S)-Dihydroorotate + H2O <-> N-Carbamoyl-L-aspartate + H+ | cytosol | 3.5.2.3 | WP_079547251.1 | -
CTP synthase (glutamine) | ATP + L-Glutamine + H2O + UTP -> ADP + CTP + L-Glutamate + 2 H+ + Phosphate | cytosol | 6.3.4.2 | WP_079545243.1 | -
Dihydroorotic acid (menaquinone-8) | (S)-Dihydroorotate + Menaquinone 8 -> Menaquinol 8 + Orotate | cytosol | - | WP_079547254.1 and WP_079547255.1 | -
Orotate phosphoribosyltransferase | Orotidine 5'-phosphate + Diphosphate <-> Orotate + 5-Phospho-alpha-D-ribose 1-diphosphate | cytosol | 2.4.2.10 | WP_079547256.1 | -
Glutamine phosphoribosyldiphosphate amidotransferase | L-Glutamine + H2O + 5-Phospho-alpha-D-ribose 1-diphosphate -> L-Glutamate + Diphosphate + 5-Phospho-beta-D-ribosylamine | cytosol | 2.4.2.14 | WP_079546732.1 or WP_079547326.1 | -
Phosphoribosylglycinamide synthase | ATP + Glycine + 5-Phospho-beta-D-ribosylamine <-> ADP + N1-(5-Phospho-D-ribosyl)glycinamide + H+ + Phosphate | cytosol | 6.3.4.13 | WP_079547330.1 | -
Dihydoorotic acid dehydrogenase  irreversible | (S)-Dihydroorotate + O2 -> Hydrogen peroxide + Orotate | cytosol | 1.3.99.11 | WP_079547057.1 and WP_079547254.1 | -
IMP dehydrogenase | H2O + IMP + Nicotinamide adenine dinucleotide -> H+ + Nicotinamide adenine dinucleotide - reduced + Xanthosine 5'-phosphate | cytosol | 1.1.1.205 | WP_079547156.1 or WP_079547311.1 | -
GMP synthase | ATP + L-Glutamine + H2O + Xanthosine 5'-phosphate -> AMP + L-Glutamate + GMP + 2 H+ + Diphosphate | cytosol | 6.3.5.2 | WP_079547313.1 | -
Guanylate kinase  GMPdATP | DATP + GMP <-> DADP + GDP | cytosol | 2.7.4.8 | WP_079547397.1 | -
Orotidine-5'-phosphate decarboxylase | H+ + Orotidine 5'-phosphate -> CO2 + UMP | cytosol | 4.1.1.23 | WP_079547252.1 | -
Phosphoribosylaminoimidazolesuccinocarboxamide synthase | 5-amino-1-(5-phospho-D-ribosyl)imidazole-4-carboxylate + L-Aspartate + ATP -> (S)-2-[5-Amino-1-(5-phospho-D-ribosyl)imidazole-4-carboxamido]succinate + ADP + H+ + Phosphate | cytosol | 6.3.2.6 | WP_079547325.1 | -

Subsystem: Purine and Pyrimidine Biosynthesis